A KEGG organism pathway
Organism: Enterobacter hormaechei subsp. hoffmannii ECR091 (Prokaryotes > Bacteria > Enterobacteria > Enterobacter)
Genes are placed on KEGG's reference pathway by orthology. The organism may not use every step.

## Genes
ECR091_12650: long-chain fatty acid--CoA ligase [K01897; EC 6.2.1.3]
nudC (ECR091_01475): NADH pyrophosphatase [K03426; EC 3.6.1.22]
ECR091_08440: isocitrate dehydrogenase [K00031; EC 1.1.1.42]
katE (ECR091_08760): hydroperoxidase [K03781; EC 1.11.1.6]
ECR091_09370: superoxide dismutase [K04565; EC 1.15.1.1]
ECR091_09320: superoxide dismutase [K04564; EC 1.15.1.1]
ECR091_21580: superoxide dismutase [K04564; EC 1.15.1.1]

Name of this pathway: Peroxisome - Enterobacter hormaechei subsp. hoffmannii ECR091
KEGG pathway eclc04146
Class: Cellular Processes > Transport and catabolism
